iBsu1103 (wbryant/incognito): Reactions with no subsystem (part 6 of 8)
Organism: an organism or community that the file does not name
1437 reactions and 1108 genes.

- 3 NADH + 5 H+ + Nitrite => 2 H2O + 3 NAD + NH3 in the cytosol. ammonium-hydroxide:NADP+ oxidoreductase (EC 1.7.1.4), encoded by peg.330 and peg.331 and peg.332 and peg.333.
- NADH + H+ + Menaquinone 7 => NAD + mql7 in the cytosol. NADH dehydrogenase (Menaquinone 7 & cpd00418 proton) (EC 1.6.5.3), encoded by (peg.1230) or (peg.3216) or (peg.3226).
- 0.5 O2 [cytosol] + 4 H+ [cytosol] + mql7 [cytosol] => H2O [cytosol] + 4 H+ [extracellular] + Menaquinone 7 [cytosol]. menauinol oxidase (7:2 protons), encoded by peg.3819 and peg.3820 and peg.3821 and peg.3822.
- Glycerol-3-phosphate + Menaquinone 7 => Glycerone-phosphate + mql7 in the cytosol. glycerol-3-phosphate dehydrogenase (menaquinone 7) (EC 1.1.99.5), encoded by peg.930.
- 0.5 O2 [cytosol] + 2 H+ [cytosol] + mql7 [cytosol] => H2O [cytosol] + 2 H+ [extracellular] + Menaquinone 7 [cytosol]. menaquinol oxidase (7:1 protons), encoded by (peg.3074 and peg.3075) or (peg.3880 and peg.3881).
- S-Adenosyl-L-methionine + H+ => CO2 + S-Adenosylmethioninamine in the cytosol. S-Adenosyl-L-methionine carboxy-lyase (EC 4.1.1.50), encoded by peg.2904.
- Spermidine + S-Adenosylmethioninamine <=> H+ + 5-Methylthioadenosine + Spermine in the cytosol. S-Adenosylmethioninamine:putrescine 3-aminopropyltransferase (EC 2.5.1.16), encoded by peg.3756.
- L-Alanine <=> D-Alanine in the cytosol. L-Alanine racemase (EC 5.1.1.1), encoded by peg.464.
- H2O + O2 + D-Alanine => NH3 + Pyruvate + H2O2 in the cytosol. D-alanine:oxygen oxidoreductase (deaminating) (EC 1.4.3.3), encoded by peg.1168.
- H+ [extracellular] + D-Alanine [extracellular] <=> H+ [cytosol] + D-Alanine [cytosol]. D-alanine transport in via proton symport (EC 2.A.3.1.-), encoded by (peg.562) or (peg.775) or (peg.2712).
- H2O + Ala-Ala <=> 2 D-Alanine in the cytosol. D-Ala-D-Ala dipeptidase (EC 3.4.13.22), encoded by peg.1294.
- ATP + 2 D-Alanine => ADP + Phosphate + H+ + Ala-Ala in the cytosol. D-AlanineD-Alanine ligase (ADP-forming) (EC 6.3.2.4), encoded by peg.456.
- NAD + Glycerate <=> NADH + H+ + Hydroxypyruvate in the cytosol. D-Glycerate:NADP+ 2-oxidoreductase (EC 1.1.1.26), encoded by peg.1860.
- NADP + Glycerate <=> NADPH + H+ + Hydroxypyruvate in the cytosol. D-Glycerate:NADP+ 2-oxidoreductase (EC 1.1.1.79), encoded by peg.1860.
- NADH + O2 + 2 H+ + SALC => H2O + NAD + CO2 + Catechol in the cytosol. salicylate,NADH:oxygen oxidoreductase (1-hydroxylating, (EC 1.14.13.1), encoded by peg.723.
- 2-Oxoglutarate + H+ + Isochorismate => CO2 + Pyruvate + SHCHC in the cytosol. isochorismate:2-oxoglutarate:cyclodienyltransferase(decarboxylating, (EC 2.5.1.64), encoded by peg.3085.
- SHCHC => H2O + Succinylbenzoate in the cytosol. O-succinylbenzoate-CoA synthase (EC 4.2.1.-), encoded by peg.3081.
- ATP + CoA + H+ + Succinylbenzoate => PPi + AMP + Succinylbenzoyl-CoA in the cytosol. O-Succinylbenzoate:CoA ligase (AMP-forming) (EC 6.2.1.26), encoded by peg.3082.
- H+ + Succinylbenzoyl-CoA => H2O + 1,4-Dihydroxy-2-naphthoyl-CoA in the cytosol. rxn05024 (EC 4.1.3.36), encoded by peg.3083.
- H2O + 1,4-Dihydroxy-2-naphthoyl-CoA => CoA + H+ + 1-4-Dihydroxy-2-naphthoate in the cytosol. rxn05023 (EC 3.1.2.-), encoded by (peg.3145) or (peg.3084).
- NAD + 1-4-Dihydroxy-2-naphthoate + all-trans-Heptaprenyl diphosphate => NADH + CO2 + PPi + 2dmmq7 in the cytosol. DHNAOT7, encoded by peg.3854.
- H2O + Isochorismate => Pyruvate + 2,3-Dihydroxy-2,3-dihydrobenzoate in the cytosol. Isochorismate pyruvate-hydrolase (EC 3.3.2.1), encoded by (peg.3203) or (peg.507).
- NAD + 2,3-Dihydroxy-2,3-dihydrobenzoate <=> NADH + H+ + 2,3-Dihydroxybenzoate in the cytosol. 2,3-dihydro-2,3-dihydroxybenzoate:NAD+ oxidoreductase (EC 1.3.1.28), encoded by peg.3206.
- ATP + H+ + 2,3-Dihydroxybenzoate <=> PPi + (2,3-Dihydroxybenzoyl)adenylate in the cytosol. ATP:2,3-dihydroxybenzoate adenylyltransferase (EC 2.7.7.58), encoded by peg.3204.
- L-Glutamine + Chorismate => Pyruvate + L-Glutamate + H+ + Anthranilate in the cytosol. Chorismate pyruvate-lyase (amino-accepting) (EC 4.1.3.27), encoded by peg.75 and peg.2272.
- Chorismate => Prephenate in the cytosol. Chorismate pyruvatemutase (EC 5.4.99.5), encoded by (peg.2273) or (peg.2794) or (peg.2978).
- H+ [extracellular] + Chorismate [extracellular] <=> H+ [cytosol] + Chorismate [cytosol]. chorismate transport in/out via proton symport, encoded by (MANUAL) or (OPEN) or (PROBLEM).
- NH3 + Chorismate => H2O + Pyruvate + H+ + Anthranilate in the cytosol. Chorismate pyruvate-lyase (amino-accepting) (EC 4.1.3.27), encoded by peg.2272 and peg.75.
- ATP + N-Acetyl-D-glucosamine <=> ADP + N-Acetyl-D-glucosamine 6-phosphate in the cytosol. ATP:N-acetyl-D-glucosamine 6-phosphotransferase (EC 2.7.1.59), encoded by GROWMATCH.
- H2O + L-Glutamine => NH3 + L-Glutamate in the cytosol. L-Glutamine amidohydrolase (EC 3.5.1.2), encoded by (peg.1485) or (peg.244).
- L-Glutamine [extracellular] + Na+ [extracellular] <=> L-Glutamine [cytosol] + Na+ [cytosol]. Na+ Glutamine symporter, encoded by peg.243.
- H2O + 2 ATP + L-Glutamine + H2CO3 => 2 ADP + Phosphate + L-Glutamate + H+ + Carbamoylphosphate in the cytosol. Carbon-dioxide:L-glutamine amido-ligase (ADP-forming, (EC 6.3.5.5), encoded by (peg.1124 and peg.1125) or (peg.1553 and peg.1554).
- 2 H+ [extracellular] + Carbamoylphosphate [extracellular] <=> 2 H+ [cytosol] + Carbamoylphosphate [cytosol]. Carbamoyl phosphate transport in via proton symport, encoded by (BIOLOGIN) or (OPEN) or (PROBLEM).
- H2O + ATP + L-Glutamine + UTP => ADP + Phosphate + L-Glutamate + CTP + 2 H+ in the cytosol. UTP:ammonia ligase(ADP-forming) (EC 6.3.4.2), encoded by peg.3722.
- CTP + Glucose-1-phosphate <=> PPi + CDP-glucose in the cytosol. CTP:D-glucose-1-phosphate cytidylyltransferase (EC 2.7.7.33), encoded by peg.727.
- CDP-glucose => H2O + CDP-4-dehydro-6-deoxy-D-glucose in the cytosol. CDPglucose 4,6-hydro-lyase (EC 4.2.1.45), encoded by peg.728.
- CTP + Glycerol-3-phosphate <=> PPi + CDPglycerol in the cytosol. CTP:sn-glycerol-3-phosphate cytidylyltransferase (EC 2.7.7.39), encoded by peg.3581.
- ATP + CDP <=> ADP + CTP in the cytosol. ATP:nucleoside-diphosphate phosphatransferase (EC 2.7.4.6), encoded by peg.2277.
- 0.7706 ATP + 0.9496 GTP + 0.5853 CTP + 0.6331 UTP <=> 2.9386 PPi + mRNA in the cytosol. mRNA synthesis, encoded by peg.143 and peg.107 and peg.108 and peg.2524 and peg.2249 and peg.893 and peg.1595 and peg.4111 and peg.1605 and peg.2752 and peg.4047 and peg.4046 and peg.951 and peg.1663.
- ATP + NH3 + UTP <=> ADP + Phosphate + CTP + 2 H+ in the cytosol. UTP:ammonia ligase(ADP-forming) (EC 6.3.4.2), encoded by peg.3722.
- CTP + 2-C-methyl-D-erythritol4-phosphate <=> PPi + 4--cytidine5-diphospho-2-C-methyl-D-erythritol in the cytosol. CTP: 2-C-Methyl-D-erythritol 4-phosphate cytidylyltransferase (EC 2.7.7.60), encoded by peg.90.
- ATP + 4--cytidine5-diphospho-2-C-methyl-D-erythritol <=> ADP + 2-phospho-4--cytidine5-diphospho-2-C-methyl-D-erythritol in the cytosol. ATP: 4-(Cytidine 5'-diphospho)-2-C-methyl-D-erythritol (EC 2.7.1.148), encoded by peg.46.
- 2-phospho-4--cytidine5-diphospho-2-C-methyl-D-erythritol <=> CMP + 2-C-methyl-D-erythritol2-4-cyclodiphosphate in the cytosol. 2-Phospho-4-(cytidine 5'-diphospho)-2-C-methyl-D-erythritol (EC 4.6.1.12), encoded by peg.91.
- 2-C-methyl-D-erythritol2-4-cyclodiphosphate + Protein dithiol => H2O + 1-Hydroxy-2-methyl-2-butenyl 4-diphosphate + Protein disulfide in the cytosol. (E)-4-hydroxy-3-methylbut-2-en-1-yl-diphosphate:protein-disulfide (EC 1.17.4.3), encoded by peg.2511.
- NADPH + H+ + 1-Hydroxy-2-methyl-2-butenyl 4-diphosphate => H2O + NADP + Isopentenyldiphosphate in the cytosol. isopentenyl-diphosphate:NAD(P)+ oxidoreductase (EC 1.17.1.2), encoded by peg.2520.
- Isopentenyldiphosphate <=> DMAPP in the cytosol. Isopentenyl-diphosphate delta3-delta2-isomerase (EC 5.3.3.2), encoded by peg.2291.
- Isopentenyldiphosphate + DMAPP => PPi + Geranyldiphosphate in the cytosol. Dimethylallyl-diphosphate:isopentenyl-diphosphate (EC 2.5.1.1), encoded by peg.2432.
- Isopentenyldiphosphate + Geranyldiphosphate => PPi + Farnesyldiphosphate in the cytosol. Geranyl-diphosphate:isopentenyl-diphosphate geranyltrans-transferase (EC 2.5.1.1), encoded by peg.2432.
- Isopentenyldiphosphate + Farnesyldiphosphate => PPi + Geranylgeranyl diphosphate in the cytosol. trans,trans-Farnesyl-diphosphate:isopentenyl-diphosphate (EC 2.5.1.29), encoded by peg.2278 and peg.2280.
- 2 Geranylgeranyl diphosphate => PPi + Prephytoene diphosphate in the cytosol. Geranylgeranyl-diphosphate:geranylgeranyl-diphosphate (EC 2.5.1.32), encoded by peg.1080.
- Prephytoene diphosphate => PPi + Phytoene in the cytosol. prephytoene diphosphate:geranylgeranyl-diphosphate (EC 2.5.1.32), encoded by peg.1080.
- Prephytoene diphosphate => PPi + 15-cis-Phytoene in the cytosol. prephytoene diphosphate:geranylgeranyl-diphosphate (EC 2.5.1.32), encoded by peg.1080.
- Isopentenyldiphosphate + Geranylgeranyl diphosphate => PPi + pendp in the cytosol. GGTT (EC 2.5.1.81), encoded by peg.2278 and peg.2280.
- Isopentenyldiphosphate + pendp => PPi + all-trans-Hexaprenyl diphosphate in the cytosol. PPTT (EC 2.5.1.33), encoded by peg.2278 and peg.2280.
- Isopentenyldiphosphate + all-trans-Hexaprenyl diphosphate => PPi + all-trans-Heptaprenyl diphosphate in the cytosol. trans-hexaprenyltranstransferase (EC 2.5.1.30), encoded by peg.2278 and peg.2280.
- 7 Isopentenyldiphosphate + trans,trans,cis-Geranylgeranyl diphosphate => 7 PPi + Bactoprenyl diphosphate in the cytosol. di-trans,poly-cis-Decaprenyl-diphosphate:isopentenyl-diphosphate (EC 2.5.1.31), encoded by peg.1656.
- NADPH + H+ + 1-Hydroxy-2-methyl-2-butenyl 4-diphosphate => H2O + NADP + DMAPP in the cytosol. dimethyallyl diphosphate:NADP+ oxidoreductase (EC 1.17.1.2), encoded by peg.2520.
- NADP + Protein dithiol <=> NADPH + H+ + Protein disulfide in the cytosol. NADPH:protein-disulfide oxidoreductase (EC 1.8.1.8), encoded by (MANUAL) or (OPEN) or (PROBLEM).
- NAD + Protein dithiol <=> NADH + H+ + Protein disulfide in the cytosol. NADH:protein-disulfide oxidoreductase (EC 1.8.1.8), encoded by (MANUAL) or (OPEN) or (PROBLEM).
- H2O + NAD + L-Valine <=> NADH + NH3 + H+ + 3-Methyl-2-oxobutanoate in the cytosol. L-Valine:NAD+ oxidoreductase(deaminating) (EC 1.4.1.9), encoded by peg.2412.
- ADC => Pyruvate + H+ + ABEE in the cytosol. 4-amino-4-deoxychorismate pyruvate-lyase (EC 4.1.3.38), encoded by peg.76.
- D-Glucosamine phosphate [extracellular] <=> D-Glucosamine phosphate [cytosol]. D-glucosamine 6-phosphate reversible uniport, encoded by (BIOLOGIN) or (OPEN) or (PROBLEM).
- D-Glucosamine1-phosphate <=> D-Glucosamine phosphate in the cytosol. D-Glucosamine 1-phosphate 1,6-phosphomutase (EC 5.4.2.10), encoded by peg.177.
- H2O + D-Glucosamine phosphate => NH3 + D-fructose-6-phosphate in the cytosol. D-Glucosamine-6-phosphate ketol-isomerase(deaminating) (EC 3.5.99.6), encoded by (peg.237) or (peg.3508).
- ADP + deoxyribose-5-phosphate <=> ATP + Thyminose in the cytosol. Deoxyribokinase (EC 2.7.1.15), encoded by peg.3599.
- Phosphate + N-Ribosylnicotinamide <=> Nicotinamide + Ribose 1-phosphate in the cytosol. N-Ribosylnicotinamide:orthophosphate ribosyltransferase (EC 2.4.2.1), encoded by (peg.2354) or (peg.1967).
- H2O + Nicotinamide => NH3 + Niacin in the cytosol. Nicotinamide amidohydrolase (EC 3.5.1.19), encoded by (peg.3179) or (peg.17).
- Guanine + Ribose 1-phosphate => Phosphate + H+ + Guanosine in the cytosol. guanosine:orthophosphate ribosyltransferase (EC 2.4.2.1), encoded by (peg.2354) or (peg.1967).
- H+ [extracellular] + 5-Methylthio-D-ribose [extracellular] <=> H+ [cytosol] + 5-Methylthio-D-ribose [cytosol]. 5-Methylthio-D-ribose transport in/out via proton symport, encoded by (MANUAL) or (OPEN) or (PROBLEM).
- ATP + 5-Methylthio-D-ribose <=> ADP + methylthioribose-1-phosphate in the cytosol. ATP:S5-methyl-5-thio-D-ribose 1-phosphotransferase (EC 2.7.1.100), encoded by peg.1358.
- methylthioribose-1-phosphate <=> methylthioribulose-1-phosphate in the cytosol. 5-Methylthio-5-deoxy-D-ribose-1-phosphate ketol-isomerase (EC 5.3.1.23), encoded by peg.1357.
- methylthioribulose-1-phosphate => H2O + 2,3-diketo5-methylthio-1-phosphopentane in the cytosol. S-Methyl-5-thio-D-ribulose-1-phosphate hydro-lyase (EC 4.2.1.109), encoded by peg.1363.
- NADPH + 3 O2 + 2 L-Arginine <=> 2 H2O + NADP + H+ + 2 Citrulline + 2 NO in the cytosol. L-Arginine,NADPH:oxygen oxidoreductase (nitric-oxide-forming) (EC 1.14.13.39), encoded by peg.763.
- NADPH + 2 O2 + 2 NO <=> NADP + H+ + 2 Nitrate in the cytosol. nitric oxide, NADPH2:oxygen oxidoreductase (EC 1.14.12.17), encoded by peg.1306.
- NADH + 2 O2 + 2 NO <=> NAD + H+ + 2 Nitrate in the cytosol. nitric oxide, NAD(P)H2:oxygen oxidoreductase (EC 1.14.12.17), encoded by peg.1306.
- H+ [extracellular] + Nitrate [extracellular] <=> H+ [cytosol] + Nitrate [cytosol]. nitrate transport in via proton symport, encoded by (peg.334) or (peg.3739).
- ATP + L-Arginine <=> ADP + H+ + Phosphoarginine in the cytosol. ATP:L-arginine N-phosphotransferase (EC 2.7.3.3), encoded by GROWMATCH.
- H+ [extracellular] + Phosphoarginine [extracellular] <=> H+ [cytosol] + Phosphoarginine [cytosol]. L-arginine phosphate transport in/out via proton symport, encoded by (BIOLOGIN) or (OPEN) or (PROBLEM).
- ATP + H+ + N-Acetyl-L-glutamate <=> ADP + n-acetylglutamyl-phosphate in the cytosol. ATP:N-acetyl-L-glutamate 5-phosphotransferase (EC 2.7.2.8), encoded by peg.1122.
- NADPH + n-acetylglutamyl-phosphate => NADP + Phosphate + 2-Acetamido-5-oxopentanoate in the cytosol. N-Acetyl-L-glutamate-5-semialdehyde:NADP+ 5-oxidoreductase (EC 1.2.1.38), encoded by peg.1120.
- H+ [extracellular] + Cys-Gly [extracellular] <=> H+ [cytosol] + Cys-Gly [cytosol]. Cys-Gly transport in via symport, encoded by (MANUAL) or (OPEN) or (PROBLEM).
- H2O + Oxaloacetate + Propionyl-CoA => CoA + H+ + 2-Methylcitrate in the cytosol. 2-Methylcitrate oxaloacetate-lyase (EC 2.3.3.5), encoded by peg.2418.
- 2-Methylcitrate <=> H2O + cis-2-Methylaconitate in the cytosol. 2-Hydroxybutane-1,2,3-tricarboxylate hydro-lyase (EC 4.2.1.79), encoded by peg.2417.
- Methylisocitrate <=> H2O + cis-2-Methylaconitate in the cytosol. (2S,3R)-3-Hydroxybutane-1,2,3-tricarboxylate hydro-lyase (EC 4.2.1.99), encoded by peg.1804.
- ATP + Oxaloacetate + H+ => ADP + CO2 + Phosphoenolpyruvate in the cytosol. ATP:oxaloacetate carboxy-lyase (transphosphorylating) (EC 4.1.1.49), encoded by peg.3059.
- Isocitrate <=> H2O + cis-Aconitate in the cytosol. isocitrate hydro-lyase (EC 4.2.1.3), encoded by peg.1804.
- Citrate <=> H2O + cis-Aconitate in the cytosol. citrate hydro-lyase (EC 4.2.1.3), encoded by peg.1804.
- H+ [extracellular] + Citrate [extracellular] + Mg [extracellular] <=> H+ [cytosol] + Citrate [cytosol] + Mg [cytosol]. Citrate-Mg2+:H+ symporter, encoded by peg.761.
- H+ [cytosol] + Citrate [cytosol] => H+ [extracellular] + Citrate [extracellular]. citrate uptake (EC 2.A.1.6.-), encoded by (peg.2688) or (peg.3882).
- H2O [cytosol] + ATP [cytosol] + 2 Citrate [extracellular] + fe3 [extracellular] => ADP [cytosol] + Phosphate [cytosol] + H+ [cytosol] + 2 Citrate [cytosol] + fe3 [cytosol]. iron (III) dicitrate transport via ABC system, encoded by (peg.844 and peg.845 and peg.846) or (peg.3299).
- Ca2+ [extracellular] + H+ [extracellular] + Citrate [extracellular] <=> Ca2+ [cytosol] + H+ [cytosol] + Citrate [cytosol]. citrate-Ca2+:H+ symporter, encoded by peg.3911.
- H2O [cytosol] + ATP [cytosol] + Ca2+ [cytosol] => ADP [cytosol] + Phosphate [cytosol] + Ca2+ [extracellular] + H+ [cytosol]. calcium efflux  via ABC system (EC 3.6.3.-, 3.6.3.8, 7.2.2.h), encoded by peg.1567.
- Ca2+ [cytosol] + H+ [extracellular] <=> Ca2+ [extracellular] + H+ [cytosol]. calcium transport in/out via proton antiporter (EC 2.A.19.-.-), encoded by peg.792.
- NAD + Galactitol 1-phosphate <=> NADH + H+ + D-Tagatose 6-phosphate in the cytosol. Galactitol-1-phosphate:NAD oxidoreductase (EC 1.1.1.251), encoded by GROWMATCH.
- ATP + D-Tagatose 6-phosphate <=> ADP + D-Tagatose 1,6-biphosphate in the cytosol. ATP:D-tagatose-6-phosphate 1-phosphotransferase (EC 2.7.1.11), encoded by (peg.2922) or (peg.1441).
- N-Acetyl-D-glucosamine <=> N-Acetyl-D-mannosamine in the cytosol. N-Acyl-D-glucosamine 2-epimerase (EC 5.1.3.8), encoded by GROWMATCH.
- UDP-N-acetylglucosamine <=> UDP-N-acetyl-D-mannosamine in the cytosol. UDP-N-acetyl-D-glucosamine 2-epimerase (EC 5.1.3.14), encoded by peg.3572.
- UDP-N-acetylglucosamine <=> UDP-N-acetyl-D-galactosamine in the cytosol. UDP-N-acetyl-D-glucosamine 4-epimerase (EC 5.1.3.7), encoded by (peg.3891) or (peg.3090).
- H2O + UDP-N-acetyl-D-galactosamine => UMP + N-Acetyl-D-galactosamine 1-phosphate in the cytosol. UDP-N-acetyl-D-galactosamine pyrophosphohydrolase (periplasm) (EC 3.6.1.45), encoded by peg.3243.
- H2O + UDP-N-acetylglucosamine => UMP + N-Acetyl-D-glucosamine1-phosphate in the cytosol. UDP-N-acetyl-D-glucosamine pyrophosphohydrolase (periplasm) (EC 3.6.1.45), encoded by peg.3243.
- UDP-N-acetylglucosamine + Undecaprenyl-diphospho-N-acetylmuramoyl-L-alanyl-D-glutamyl-meso-2-6-diaminopimeloyl-D-alanyl-D-alanine <=> UDP + Undecaprenyl-diphospho-N-acetylmuramoyl--N-acetylglucosamine-L-ala-D-glu-meso-2-6-diaminopimeloyl-D-ala-D-ala in the cytosol. UDP-N-acetylglucosamine-N-acetylmuramyl-(pentapeptide)pyrophosphoryl-undecaprenol N-acetylglucosamine transferase (EC 2.4.1.227), encoded by peg.1524.
- ATP + NH3 + Undecaprenyl-diphospho-N-acetylmuramoyl--N-acetylglucosamine-L-ala-D-glu-meso-2-6-diaminopimeloyl-D-ala-D-ala => ADP + Phosphate + H+ + Undecaprenyl-diphospho-N-acetylmuramoyl-(N-acetylglucosamine)-L-alanyl-D-glutaminyl-meso-2,6-diaminopimeloyl-D-alanyl-D-alanine in the cytosol. Undecaprenyl-diphospho-N-acetylmuramoyl-(N-acetylglucosamine)- (EC 6.3.1.2), encoded by peg.1750.
- Dihydrolipoamide + 2-Methylbutyryl-CoA <=> CoA + S-(2-Methylbutanoyl)-dihydrolipoamide-E in the cytosol. (S)-2-methylbutanoyl-CoA:enzyme N6-(dihydrolipoyl)lysine (EC 2.3.1.168), encoded by peg.2407.
- Dihydrolipoamide + Isobutyryl-CoA <=> CoA + S-(2-Methylpropionyl)-dihydrolipoamide in the cytosol. 2-methylpropanoyl-CoA:enzyme N6-(dihydrolipoyl)lysine (EC 2.3.1.168), encoded by peg.2407.
- Succinyl-CoA + L-Homoserine => CoA + O-Succinyl-L-homoserine in the cytosol. Succinyl-CoA:L-homoserine O-succinyltransferase (EC 2.3.1.46), encoded by peg.2197.
- H2O + NAD + L-Leucine <=> NADH + NH3 + H+ + 4MOP in the cytosol. L-leucine:NAD+ oxidoreductase(deaminating) (EC 1.4.1.9), encoded by peg.2412.
- H+ [extracellular] + Thymidine [extracellular] <=> H+ [cytosol] + Thymidine [cytosol]. Thymidine ion-coupled transport, encoded by (peg.3224) or (peg.3907) or (peg.3946).
- ATP + Deoxyuridine <=> ADP + dUMP in the cytosol. ATP:deoxyuridine 5'-phosphotransferase (EC 2.7.1.21), encoded by peg.3713.
- H2O + dUMP => Phosphate + H+ + Deoxyuridine in the cytosol. 5'-nucleotidase (dUMP) (EC 3.1.3.5), spontaneous (no gene).
- H+ [extracellular] + Uridine [extracellular] <=> H+ [cytosol] + Uridine [cytosol]. Uridine ion-coupled transport, encoded by (peg.3224) or (peg.3907) or (peg.3946).
- ATP + 5'-Phosphoribosylformylglycinamidine <=> ADP + Phosphate + H+ + AIR in the cytosol. 2-(Formamido)-N1-(5-phosphoribosyl)acetamidine cyclo-ligase (EC 6.3.3.1), encoded by peg.651.
- ATP + H2CO3 + AIR => ADP + Phosphate + H+ + 5'-Phosphoribosyl-4-carboxy-5-aminoimidazole in the cytosol. NCAIR synthetase and NCAIR mutase, encoded by peg.643 and peg.644.
- H2O + Nicotinate ribonucleotide => Phosphate + H+ + Nicotinate D-ribonucleoside in the cytosol. Nicotinate D-ribonucleotide phosphohydrolase (EC 3.1.3.5), encoded by (peg.784) or (peg.733).
- H2O + NAD + D-Glyceraldehyde <=> NADH + 2 H+ + Glycerate in the cytosol. D-Glyceraldehyde:NAD+ oxidoreductase (EC 1.2.1.3), encoded by (peg.735) or (peg.3801) or (peg.1936) or (peg.3888) or (peg.3991).
- NADP + Glycerate <=> NADPH + H+ + Tartronate semialdehyde in the cytosol. (R)-Glycerate:NADP+ oxidoreductase (EC 1.1.1.60), encoded by peg.1398.
- NAD + Glycerate <=> NADH + H+ + Tartronate semialdehyde in the cytosol. (R)-Glycerate:NAD+ oxidoreductase (EC 1.1.1.60), encoded by peg.1398.
- ADP + Glycerol-3-phosphate => ATP + Glycerol in the cytosol. ATP:glycerol 3-phosphotransferase (EC 2.7.1.30), encoded by peg.929.
- H2O + Glycerophosphoethanolamine <=> Glycerol-3-phosphate + Aminoethanol in the cytosol. sn-Glycero-3-phosphoethanolamine glycerophosphohydrolase (EC 3.1.4.2), encoded by (peg.962) or (peg.214) or (peg.2422).
- Glycerol-3-phosphate + fa6coa => CoA + 1-isohexadecanoyl-sn-glycerol 3-phosphate in the cytosol. isohexadecanoyl-glycerol-3-phosphate O-acyltransferase (EC 2.3.1.15), encoded by peg.1591 and peg.1810.
- FAD + Glycerol-3-phosphate => Glycerone-phosphate + FADH2 in the cytosol. sn-Glycerol-3-phosphate:(acceptor) 2-oxidoreductase (EC 1.1.99.5), encoded by peg.930.
- H+ [extracellular] + Glycerol-3-phosphate [extracellular] <=> H+ [cytosol] + Glycerol-3-phosphate [cytosol]. glycerol-3-phosphate transport in via proton symport, encoded by peg.215.
- H2O + Glycerophosphocholine <=> Glycerol-3-phosphate + Choline in the cytosol. sn-Glycero-3-phosphocholine glycerophosphohydrolase (EC 3.1.4.2), encoded by (peg.962) or (peg.214) or (peg.2422).
- FAD + Choline <=> Betaine aldehyde + FADH2 in the cytosol. choline dehydrogenase (FAD-dependent) (EC 1.1.99.1), encoded by peg.3108.
- H2O + NADP + Betaine aldehyde <=> NADPH + 2 H+ + BET in the cytosol. p-Cumic alcohol:NADP+ oxidoreductase (EC 1.2.1.8), encoded by peg.3109.
- H+ [extracellular] + BET [extracellular] <=> H+ [cytosol] + BET [cytosol]. betaine (glycine betaine) transport in/out via proton symport (EC 2.A.1.6.-), encoded by peg.3010.
- H2O + NAD + Betaine aldehyde <=> NADH + 2 H+ + BET in the cytosol. p-cumic alcohol:NAD+ oxidoreductase (EC 1.2.1.8), encoded by peg.3109.
- ATP + Choline <=> ADP + Phosphocholine in the cytosol. ATP:choline phosphotransferase (EC 2.7.1.32), encoded by GROWMATCH.
- H+ [extracellular] + Phosphocholine [extracellular] <=> H+ [cytosol] + Phosphocholine [cytosol]. Phosphoryl Choline transport in via proton symport, encoded by (BIOLOGIN) or (OPEN) or (PROBLEM).
- Aminoethanol => NH3 + Acetaldehyde in the cytosol. Ethanolamine ammonia-lyase (EC 4.3.1.7), encoded by GROWMATCH.
- NADPH + H+ + 5-methyl-3-oxo-hexanoyl-ACP <=> NADP + 5-methyl-3-hydroxy-hexanoyl-ACP in the cytosol. 5-methyl-3-oxo-hexanoyl-ACP:NADP+ oxidoreductase (EC 1.1.1.0), encoded by peg.1593.
- 5-methyl-3-hydroxy-hexanoyl-ACP <=> H2O + 5-methyl-trans-hex-2-enoyl-ACP in the cytosol. 5-methyl-3-hydroxy-hexanoyl-ACP hydro-lyase (EC 4.2.1.0), encoded by peg.3644.
- NADPH + H+ + 5-methyl-trans-hex-2-enoyl-ACP => NADP + 5-methyl-hexanoyl-ACP in the cytosol. 5-methyl-trans-hex-2-enoyl-ACP:NADP+ oxidoreductase (A-specific) (EC 1.3.1.0), encoded by peg.864.
- NADH + H+ + 5-methyl-trans-hex-2-enoyl-ACP => NAD + 5-methyl-hexanoyl-ACP in the cytosol. 5-methyl-trans-hex-2-enoyl-ACP:NAD+ oxidoreductase (A-specific) (EC 1.3.1.0), encoded by (peg.1173) or (peg.2682).
- NADPH + H+ + 4-methyl-3-oxo-pentanoyl-ACP <=> NADP + 4-methyl-3-hydroxy-pentanoyl-ACP in the cytosol. 4-methyl-3-oxo-pentanoyl-ACP:NADP+ oxidoreductase (EC 1.1.1.0), encoded by peg.1593.
- 4-methyl-3-hydroxy-pentanoyl-ACP <=> H2O + 4-methyl-trans-pent-2-enoyl-ACP in the cytosol. 4-methyl-3-hydroxy-pentanoyl-ACP hydro-lyase (EC 4.2.1.0), encoded by peg.3644.
- NADPH + H+ + 4-methyl-trans-pent-2-enoyl-ACP => NADP + 4-methyl-pentanoyl-ACP in the cytosol. 4-methyl-trans-pent-2-enoyl-ACP:NADP+ oxidoreductase (A-specific) (EC 1.3.1.0), encoded by peg.864.
- NADH + H+ + 4-methyl-trans-pent-2-enoyl-ACP => NAD + 4-methyl-pentanoyl-ACP in the cytosol. 4-methyl-trans-pent-2-enoyl-ACP:NAD+ oxidoreductase (A-specific) (EC 1.3.1.0), encoded by (peg.1173) or (peg.2682).
- L-Glutamate5-semialdehyde => H2O + H+ + 1-Pyrroline-5-carboxylate in the cytosol. L-glutamate 5-semialdehyde dehydratase (spontaneous), spontaneous (no gene).
- NAD + L-Proline <=> NADH + H+ + 1-Pyrroline-5-carboxylate in the cytosol. L-Proline:NAD+ 5-oxidoreductase (EC 1.5.1.2), encoded by (peg.1293) or (peg.1852) or (peg.2385) or (peg.321).
- FAD + L-Proline <=> FADH2 + 1-Pyrroline-5-carboxylate in the cytosol. Proline dehydrogenase (EC 1.5.99.8), encoded by peg.3290.
- NADP + L-Proline <=> NADPH + H+ + 1-Pyrroline-5-carboxylate in the cytosol. L-Proline:NADP+ 5-oxidoreductase (EC 1.5.1.2), encoded by (peg.1293) or (peg.1852) or (peg.2385).
- H+ [extracellular] + Thiamine phosphate [extracellular] <=> H+ [cytosol] + Thiamine phosphate [cytosol]. Trimetaphosphate transport in via proton symport, encoded by (BIOLOGIN) or (OPEN) or (PROBLEM).
- H+ + 4-Methyl-5--2-phosphoethyl-thiazole + 4-Amino-2-methyl-5-diphosphomethylpyrimidine <=> PPi + Thiamine phosphate in the cytosol. 2-Methyl-4-amino-5-hydroxymethylpyrimidine-diphosphate:4-methyl-5- (EC 2.5.1.3), encoded by (peg.3834) or (peg.1167) or (peg.878).
- H2O + Indole-3-acetamide => NH3 + Indoleacetate in the cytosol. Indole-3-acetamide amidohydrolase (EC 3.5.1.4), encoded by peg.1359.
- H2O [cytosol] + ATP [cytosol] + D-Glucose [extracellular] => ADP [cytosol] + Phosphate [cytosol] + D-Glucose [cytosol] + H+ [cytosol]. D-Glucose-ABC transport (EC 7.5.2.-), encoded by (peg.3157 and peg.3158 and peg.3159 and peg.3160) or (peg.3030 and peg.3031 and peg.3032) or (peg.3261 and peg.3264 and peg.3265 and peg.3266).
- ATP + CoA + H+ + fa11 => PPi + AMP + fa11coa in the cytosol. FACOAL170(ISO) (EC 6.2.1.3), encoded by (peg.1027) or (peg.2859) or (peg.1829) or (peg.1036) or (peg.1720) or (peg.417).
- H+ [extracellular] + L-Fucose [extracellular] <=> H+ [cytosol] + L-Fucose [cytosol]. L-Fucose transport in via proton symport, encoded by (BIOLOGIN) or (OPEN) or (PROBLEM).
- H2O + Chitobiose <=> 2 N-Acetyl-D-glucosamine in the cytosol. Hexosaminidase (EC 3.2.1.52), encoded by peg.166.
- NH3 [extracellular] <=> NH3 [cytosol]. Ammonia transport via diffusion, encoded by peg.3658.
- H2O [cytosol] + ATP [cytosol] + L-Arabinose [extracellular] => ADP [cytosol] + Phosphate [cytosol] + H+ [cytosol] + L-Arabinose [cytosol]. L-Arabinose-ABC transport, encoded by (peg.2876 and peg.2877 and peg.2878) or (peg.3030 and peg.3031 and peg.3032) or (peg.3157 and peg.3158 and peg.3159 and peg.3160) or (peg.3261 and peg.3264 and peg.3265 and peg.3266).
- 2 H2O + Arabinan <=> 3 L-Arabinose in the cytosol. alpha-N-arabinofuranosidase (EC 3.2.1.55), encoded by (peg.2875) or (peg.2854).
- H+ [extracellular] + L-Arabinose [extracellular] <=> H+ [cytosol] + L-Arabinose [cytosol]. L-arabinose transport via proton symport, encoded by peg.3402.
- L-Arabinose <=> L-Ribulose in the cytosol. L-Arabinose ketol-isomerase (EC 5.3.1.4), encoded by peg.2883.
- ATP + L-Ribulose <=> ADP + L-ribulose-5-phosphate in the cytosol. ATP:L-ribulose 5-phosphotransferase (EC 2.7.1.16), encoded by peg.2882.
- NAD + L-Lyxitol <=> NADH + H+ + L-Arabinose in the cytosol. L-Arabitol:NAD+ 1-oxidoreductase (EC 1.1.1.21), encoded by GROWMATCH.
- H2O [cytosol] + ATP [cytosol] + met-L-ala-L [extracellular] => ADP [cytosol] + Phosphate [cytosol] + H+ [cytosol] + met-L-ala-L [cytosol]. Dipeptide transport via ABC system (met-ala) (EC 3.A.1.5.-), encoded by peg.1295 and peg.1296 and peg.1297 and peg.1298.
- H2O [cytosol] + ATP [cytosol] + L-Glutamine [extracellular] => ADP [cytosol] + Phosphate [cytosol] + L-Glutamine [cytosol] + H+ [cytosol]. L-Glutamine-ABC transport (EC 3.6.3.21, 7.4.2.1), encoded by peg.2745 and peg.2746 and peg.2747 and peg.2748.
- H2O + XTP => Phosphate + H+ + XDP in the cytosol. nucleoside-triphosphatase (XTP) (EC 3.6.1.15), encoded by peg.2839.
- (R)-3-Hydroxydecanoyl-[acyl-carrier protein] <=> H2O + (2E)-Decenoyl-[acp] in the cytosol. (3R)-3-Hydroxybutanoyl-[acyl-carrier-protein] hydro-lyase (EC 2.3.1.85), encoded by peg.3644.
- NADPH + H+ + (2E)-Decenoyl-[acp] => NADP + Decanoyl-ACP in the cytosol. Decanoyl-[acyl-carrier protein]:malonyl-CoA (EC 1.3.1.10), encoded by peg.864.
- NADH + H+ + (2E)-Decenoyl-[acp] => NAD + Decanoyl-ACP in the cytosol. Decanoyl-[acyl-carrier protein]:malonyl-CoA (EC 1.3.1.9), encoded by (peg.1173) or (peg.2682).
- NADH + O2 + H+ + 4-Hydroxyphenylacetate => H2O + NAD + Homoprotocatechuate in the cytosol. 4-hydroxyphenylacetate,NADH:oxygen oxidoreductase (3-hydroxylating) (EC 1.14.13.3), encoded by peg.1865.
- H2O [cytosol] + ATP [cytosol] + Ala-Leu [extracellular] => ADP [cytosol] + Phosphate [cytosol] + H+ [cytosol] + Ala-Leu [cytosol]. Dipeptide transport via ABC system (ala-leu) (EC 3.6.3.23, 3.A.1.5.-), encoded by peg.1295 and peg.1296 and peg.1297 and peg.1298.
- 2-Oxo-6-aminocaproate => H2O + H+ + delta1-Piperideine-2-carboxylate in the cytosol. 6-Amino-2-oxohexanoate cyclation, spontaneous (no gene).
- H2O [cytosol] + ATP [cytosol] + Thyminose [extracellular] => ADP [cytosol] + Phosphate [cytosol] + H+ [cytosol] + Thyminose [cytosol]. Deoxyribose transport via ABC system (EC 3.6.3.17), encoded by peg.3600 and peg.3601 and peg.3602 and peg.3603.
- H2O [cytosol] + ATP [cytosol] + BET [extracellular] => ADP [cytosol] + Phosphate [cytosol] + H+ [cytosol] + BET [cytosol]. Betaine-ABC transport (EC 3.A.1.12.-), encoded by peg.299 and peg.300 and peg.301.
- D-3-Hydroxyhexanoyl-[acp] <=> H2O + (2E)-Hexenoyl-[acp] in the cytosol. (3R)-3-Hydroxybutanoyl-[acyl-carrier-protein] hydro-lyase (EC 2.3.1.85), encoded by peg.3644.
- NADPH + H+ + (2E)-Hexenoyl-[acp] => NADP + Hexanoyl-ACP in the cytosol. Hexanoyl-[acyl-carrier protein]:oxoacyl- and enoyl-reducing and (EC 1.3.1.10), encoded by peg.864.
- NADH + H+ + (2E)-Hexenoyl-[acp] => NAD + Hexanoyl-ACP in the cytosol. Hexanoyl-[acyl-carrier protein]:malonyl-CoA (EC 1.3.1.9), encoded by (peg.1173) or (peg.2682).
- H2O + ADPribose => AMP + ribose-5-phosphate in the cytosol. ADPribose ribophosphohydrolase (EC 3.6.1.13), encoded by peg.2366.
- ATP + CMP <=> ADP + CDP in the cytosol. ATP:CMP phosphotransferase (EC 2.7.4.14), encoded by peg.2293.
- L-Lyxitol [extracellular] <=> L-Lyxitol [cytosol]. L-arabinitol transport via passive diffusion, encoded by (BIOLOGIN) or (OPEN) or (PROBLEM).
- Mg [extracellular] => Mg [cytosol]. magnesium transport in/out via permease (no H+) (EC 1.A.35.-.-), encoded by (peg.1332) or (peg.2478) or (peg.800).
- H+ [extracellular] + Gentiobiose [extracellular] <=> H+ [cytosol] + Gentiobiose [cytosol]. Gentiobiose transport in via proton symport, encoded by (BIOLOGIN) or (OPEN) or (PROBLEM).
- H2O + L-histidinol-phosphate => Phosphate + H+ + L-Histidinol in the cytosol. L-Histidinol-phosphate phosphohydrolase (EC 3.1.3.15), encoded by peg.2965.
- NAD + L-Histidinol <=> NADH + H+ + L-Histidinal in the cytosol. L-Histidinol:NAD+ oxidoreductase (EC 1.1.1.23), encoded by peg.3497.
- H2O + NAD + L-Histidinal <=> NADH + 2 H+ + L-Histidine in the cytosol. L-Histidinal:NAD+ oxidoreductase (EC 1.1.1.23), encoded by peg.3497.
- H+ [extracellular] + L-Histidine [extracellular] <=> H+ [cytosol] + L-Histidine [cytosol]. HISt2, encoded by peg.3944.
- L-Histidine => NH3 + Urocanate in the cytosol. L-Histidine ammonia-lyase (EC 4.3.1.3), encoded by peg.3940.
- 4-Imidazolone-5-propanoate <=> H2O + Urocanate in the cytosol. 4,5-Dihydro-4-oxo-5-imidazolepropanoate hydro-lyase (EC 4.2.1.49), encoded by peg.3941.
- H2O + (1S,2R)-Naphthalene epoxide <=> 1,2-Dihydronaphthalene-1,2-diol in the cytosol. (1S,2R)-naphthalene 1,2-oxide hydrolase (EC 3.3.2.9), encoded by peg.858.
- H2O + (1R,2S)-Naphthalene epoxide <=> 1,2-Dihydronaphthalene-1,2-diol in the cytosol. (1R,2S)-naphthalene 1,2-oxide hydrolase (EC 3.3.2.9), encoded by peg.858.
- H2O + GA2 <=> N-Acetyl-D-chondrosamine + LacCer in the cytosol. beta-D-Galactosyl-1,4-beta-D-glucosylceramide (EC 3.2.1.52), encoded by peg.3585.
- H2O + Inositol 3-phosphate => Phosphate + H+ + L-Inositol in the cytosol. 1D-myo-Inositol 3-phosphate phosphahydrolase (EC 3.1.3.25), encoded by peg.1469.
- NAD + L-Inositol <=> NADH + H+ + 2-Inosose in the cytosol. myo-Inositol:NAD+ 2-oxidoreductase (EC 1.1.1.18), encoded by (peg.3975) or (peg.1084).
- 2-Inosose => H2O + DKDI in the cytosol. 2,4,6/3,5-Pentahydroxycyclohexanone hydro-lyase (EC 4.2.1.44), encoded by peg.3977.
- H2O + DKDI => H+ + DKH in the cytosol. rxn03931 (EC 3.7.1.-), encoded by peg.3978.
- ATP + DKH <=> ADP + DKHP in the cytosol. ATP:5-dehydro-2-deoxy-D-gluconate 6-phosphotransferase (EC 2.7.1.92), encoded by peg.3979 and peg.3980.
- H+ [extracellular] + L-Inositol [extracellular] <=> H+ [cytosol] + L-Inositol [cytosol]. inositol transport in via proton symport, encoded by (peg.3976) or (peg.623) or (peg.3986).
- O2 + 2 Isobutyryl-CoA => 2 H2O + 2 Methacrylyl-CoA in the cytosol. 2-Methylpropanoyl-CoA:oxygen 2,3-oxidoreductase (EC 1.3.99.2), encoded by peg.2419.
- H2O + Methacrylyl-CoA <=> (S)-3-Hydroxyisobutyryl-CoA in the cytosol. (S)-3-Hydroxyisobutyryl-CoA hydro-lyase (EC 4.2.1.17), encoded by (peg.1719) or (peg.2857).
- H2O + dCMP => Phosphate + H+ + Deoxycytidine in the cytosol. 2'-Deoxycytidine 5'-monophosphate phosphohydrolase (EC 3.1.3.5), encoded by (peg.784) or (peg.733).
- H2O + H+ + Deoxycytidine => NH3 + Deoxyuridine in the cytosol. Deoxycytidine aminohydrolase (EC 3.5.4.5), encoded by peg.2533.
- H+ [extracellular] + Deoxycytidine [extracellular] <=> H+ [cytosol] + Deoxycytidine [cytosol]. Deoxycytidine ion-coupled transport, encoded by (peg.3946) or (peg.3907) or (peg.3224).
- NADH + O2 + 2 H+ + 1-Hydroxy-2-naphthoate => H2O + NAD + CO2 + 1,2-Naphthalenediol in the cytosol. rxn03906 (EC 1.14.13.1), encoded by peg.723.
- H2O [cytosol] + ATP [cytosol] + 2-(beta-D-Glucosyl)-sn-glycerol [extracellular] => ADP [cytosol] + Phosphate [cytosol] + H+ [cytosol] + 2-(beta-D-Glucosyl)-sn-glycerol [cytosol]. 2-(beta-D-Glucosyl)-sn-glycerol ABC transport, encoded by (peg.3157 and peg.3158 and peg.3159 and peg.3160) or (peg.3030 and peg.3031 and peg.3032) or (peg.3261 and peg.3264 and peg.3265 and peg.3266).